One subsystem of AGORA2 Streptococcus agalactiae GB00679, a genome-scale metabolic model of Streptococcus agalactiae GB00679, version 2.01: 9 reactions and 10 genes.

reaction | equation | compartment | EC | gene rule | PMID
2-dehydro-3-deoxy-6-phosphogalactonate aldolase | 2-Dehydro-3-deoxy-D-galactonate 6-phosphate <=> Glyceraldehyde 3-phosphate + Pyruvate | cytosol | 4.1.2.21 | WP_000358074.1 or SAG0339_RS114575 | -
Tagatose-bisphosphate aldolase | D-Tagatose 1,6-biphosphate <=> Dihydroxyacetone phosphate + Glyceraldehyde 3-phosphate | cytosol | 4.1.2.40 | SAG0339_RS111635 | -
galactose-6-phosphate isomerase | 6-Phospho-D-galactose <=> D-Tagatose 6-phosphate | cytosol | 5.3.1.26 | SAG0339_RS111620 or SAG0339_RS111625 | -
Galactokinase | ATP + D-Galactose => ADP + D-galactopyranose 1-phosphate + H+ | cytosol | 2.7.1.6 | - | -
Galactose-1-Phosphate Uridylyltransferase | D-galactopyranose 1-phosphate + H+ + UTP <=> Diphosphate + UDP-D-galactose(2-) | cytosol | 2.7.7.10, 2.7.7.64 | SAG0339_RS112225 | -
UDPglucose 4-Epimerase | UDPglucose <=> UDP-D-galactose(2-) | cytosol | 5.1.3.2 | SAG0339_RS111660 | -
UDPglucose-Hexose-1-Phosphate Uridylyltransferase | D-galactopyranose 1-phosphate + UDPglucose <=> D-Glucose 1-phosphate + UDP-D-galactose(2-) | cytosol | 2.7.7.12 | - | -
UTP-Glucose-1-Phosphate Uridylyltransferase | D-Glucose 1-phosphate + H+ + UTP <=> Diphosphate + UDPglucose | cytosol | 2.7.7.9 | galU or SAG0339_RS119945 | -
1,4-Lactone hydroxyacylhydrolase | 1,4-Lactone + H2O <=> 4-Hydroxyacid + H+ | cytosol | - | WP_000240202.1 | -

Genes: WP_000358074.1, SAG0339_RS114575, SAG0339_RS111620, SAG0339_RS111625, SAG0339_RS112225, galU, SAG0339_RS119945, WP_000240202.1, SAG0339_RS111635, SAG0339_RS111660

Subsystem: Galactose metabolism